output (mishakula-group/BioEMMA_article): myo-inositol biosynthesis
Organism: an organism or community that the file does not name
7 reactions and 1 gene.

1. 1D-myo-Inositol 1-phosphate phosphohydrolase (rxn00881_c0), EC 3.1.3.25
   H2O + Inositol 1-phosphate -> Phosphate + L-Inositol  (cytosol)
   Genes: BJKHBEAE_01171
   KEGG R01185; MetaNetX MNXR101570

2. 1D-myo-Inositol 4-phosphate phosphohydrolase (rxn00882_c0), EC 3.1.3.25
   H2O + Inositol 4-phosphate -> Phosphate + L-Inositol  (cytosol)
   Genes: BJKHBEAE_01171
   KEGG R01186; MetaNetX MNXR101579

3. 1D-myo-Inositol 3-phosphate phosphohydrolase (rxn00883_c0), EC 3.1.3.25
   H2O + Inositol 3-phosphate -> Phosphate + L-Inositol  (cytosol)
   Genes: BJKHBEAE_01171
   KEGG R01187; MetaNetX MNXR101574

4. myo-inositol-phosphate phosphohydrolase (rxn07243_c0), EC 3.1.3.25
   H2O + myo-Inositol phosphate -> Phosphate + L-Inositol  (cytosol)
   Genes: BJKHBEAE_01171
   KEGG R07343; MetaNetX MNXR111006

5. RXN-10953 (rxn21253_c0), EC 3.1.3.25
   H2O + L-myo-Inositol 5-phosphate -> Phosphate + H+ + L-Inositol  (cytosol)
   Genes: BJKHBEAE_01171

6. RXN-10949 (rxn21254_c0), EC 3.1.3.25
   H2O + (1R,2R,3R,4R,5R,6S)-2,3,4,5,6-pentahydroxycyclohexyl phosphate -> Phosphate + L-Inositol  (cytosol)
   Genes: BJKHBEAE_01171

7. myo-Inositol Synthesis (rxn33927_c0), EC 3.1.3.25
   H2O + D-glucose-6-phosphate -> Phosphate + L-Inositol  (cytosol)
   Genes: BJKHBEAE_01171